One subsystem of Capnocytophaga_2 (cgj-tang/MAMBO_MCMC_run), a genome-scale metabolic model of an organism or community that the file does not name: 5 reactions and 3 genes.
The model file names no subsystems; reactions are grouped by the subsystem or pathway that their identifiers have in BiGG, VMH, KEGG or MetaCyc, so a group may be only a fragment of its pathway.

1. 5-amino-6-(5-phosphoribitylamino)uracil:NADP+ 1'-oxidoreductase, EC 1.1.1.193
   NADP + 5-Amino-6--5-phosphoribitylaminouracil <-> NADPH + H+ + 5-Amino-6--5-phosphoribosylaminouracil  (cytosol_0)
   Genes: kb|g.2244.peg.411

2. ATP:riboflavin 5'-phosphotransferase, EC 2.7.1.26
   ATP + Riboflavin <-> ADP + FMN  (cytosol_0)
   Genes: (kb|g.2244.peg.2342) and (kb|g.2244.peg.2342)

3. ATP:FMN adenylyltransferase, EC 2.7.7.2
   ATP + FMN -> PPi + FAD  (cytosol_0)
   Genes: (kb|g.2244.peg.2342) and (kb|g.2244.peg.2342)

4. 2,5-Diamino-6-hydroxy-4-(5-phosphoribosylamino)-pyrimidine, EC 3.5.4.26
   H2O + H+ + 2,5-Diamino-6-(5'-phosphoribosylamino)-4-pyrimidineone -> NH3 + 5-Amino-6--5-phosphoribosylaminouracil  (cytosol_0)
   Genes: (kb|g.2244.peg.411) and (kb|g.2244.peg.411)

5. 6,7-Dimethyl-8-(1-D-ribityl)lumazine:6,7-dimethyl-8-(1-D-ribityl), EC 2.5.1.78
   4--1-D-Ribitylamino-5-aminouracil + 3-4-dihydroxy-2-butanone4-phosphate <-> 2 H2O + Phosphate + H+ + 6-7-Dimethyl-8--1-D-ribityllumazine  (cytosol_0)
   Genes: kb|g.2244.peg.1174

Subsystem: Riboflavin metabolism